Ubiquinone and other terpenoid-quinone biosynthesis - Mycobacterium tuberculosis 7199-99
KEGG pathway mtub00130
Organism: Mycobacterium tuberculosis 7199-99 (Prokaryotes > Bacteria > Actinomycetota > Mycobacterium)
Derived from the reference map by orthology, which does not show that the pathway is active here.
Only part of this genome's gene assignments is listed here.
Class: Metabolism > Metabolism of cofactors and vitamins

[Menaquinone biosynthesis, chorismate (+ polyprenyl-PP) => menaquinol (module M00116, partly present)]
(1) Chorismate <=> Isochorismate (R01717, EC 5.4.4.2). Catalysed by isochorismate synthase: MT7199_3254.
(2) Isochorismate => 2-Succinyl-5-enolpyruvyl-6-hydroxy-3-cyclohexene-1-carboxylate. Isochorismate + 2-Oxoglutarate <=> 2-Succinyl-5-enolpyruvyl-6-hydroxy-3-cyclohexene-1-carboxylate + CO2 (R08165, EC 2.2.1.9). Catalysed by 2-succinyl-5-enolpyruvyl-6-hydroxy-3-cyclohexene-1-carboxylate synthase: MT7199_0569.
(3) 2-Succinyl-5-enolpyruvyl-6-hydroxy-3-cyclohexene-1-carboxylate => (1R,6R)-6-Hydroxy-2-succinylcyclohexa-2,4-diene-1-carboxylate. Reaction R08166.
(4) (1R,6R)-6-Hydroxy-2-succinylcyclohexa-2,4-diene-1-carboxylate => 2-Succinylbenzoate. 2-Succinylbenzoate + H2O <=> (1R,6R)-6-Hydroxy-2-succinylcyclohexa-2,4-diene-1-carboxylate (R04031, EC 4.2.1.113). Catalysed by o-succinylbenzoate synthase: MT7199_0567.
(5) 2-Succinylbenzoate => 2-Succinylbenzoyl-CoA. ATP + 2-Succinylbenzoate + CoA <=> AMP + Diphosphate + 2-Succinylbenzoyl-CoA (R04030, EC 6.2.1.26). Catalysed by o-succinylbenzoate---CoA ligase: MT7199_0556.
(6) 2-Succinylbenzoyl-CoA <=> 1,4-Dihydroxy-2-naphthoyl-CoA. 2-Succinylbenzoyl-CoA <=> 1,4-Dihydroxy-2-naphthoyl-CoA + H2O (R07263, EC 4.1.3.36). Catalysed by naphthoate synthase: MT7199_0562.
(7) 1,4-Dihydroxy-2-naphthoyl-CoA => 1,4-Dihydroxy-2-naphthoate. 1,4-Dihydroxy-2-naphthoyl-CoA + H2O <=> 1,4-Dihydroxy-2-naphthoate + CoA (R07262, EC 3.1.2.28). Catalysed by 1,4-dihydroxy-2-naphthoyl-CoA hydrolase: MT7199_1873.
(8) 1,4-Dihydroxy-2-naphthoate + all-trans-Polyprenyl diphosphate => Demethylmenaquinol. all-trans-Polyprenyl diphosphate + 1,4-Dihydroxy-2-naphthoate <=> Demethylmenaquinol + Diphosphate + CO2 (R10757, EC 2.5.1.74). Catalysed by 1,4-dihydroxy-2-naphthoate polyprenyltransferase: MT7199_0548.
(9) Demethylmenaquinol => Menaquinol. Demethylmenaquinol + S-Adenosyl-L-methionine <=> Menaquinol + S-Adenosyl-L-homocysteine (R09736, EC 2.1.1.163). Catalysed by demethylmenaquinone methyltransferase / 2-methoxy-6-polyprenyl-1,4-benzoquinol methylase: menH (MT7199_0572).

[Further reactions]
2-Methoxy-6-all-trans-polyprenyl-1,4-benzoquinol => 5-Methoxy-2-methyl-3-(all-trans-polyprenyl)benzene-1,4-diol. S-Adenosyl-L-methionine + 2-Methoxy-6-all-trans-polyprenyl-1,4-benzoquinol <=> S-Adenosyl-L-homocysteine + 5-Methoxy-2-methyl-3-(all-trans-polyprenyl)benzene-1,4-diol (R09737, EC 2.1.1.201). Catalysed by demethylmenaquinone methyltransferase / 2-methoxy-6-polyprenyl-1,4-benzoquinol methylase: menH.
Chorismate <=> 4-Hydroxybenzoate. 4-Hydroxybenzoate + Pyruvate <=> Chorismate (R01302, EC 4.1.3.40). Catalysed by chorismate lyase: MT7199_2984.
2-Polyprenyl-6-methoxy-1,4-benzoquinone + S-Adenosyl-L-methionine <=> 2-Polyprenyl-3-methyl-6-methoxy-1,4-benzoquinone + S-Adenosyl-L-homocysteine (R08774). Catalysed by demethylmenaquinone methyltransferase / 2-methoxy-6-polyprenyl-1,4-benzoquinol methylase: menH.
